One subsystem of target_model_Cluster16_t1pks_otherks_t2pks (kaist-sbml/gem), a genome-scale metabolic model of an organism or community that the file does not name: 10 reactions and 23 genes.

1. fumarase, EC 4.2.1.2
   H2O + Fumarate <=> L-Malate  (cytoplasm)
   Genes: SAP1_RS16740 or SAP1_RS07070

2. malate dehydrogenase, EC 1.1.1.299, 1.1.1.37
   NAD+ + L-Malate <=> NADH + H+ + Oxaloacetate  (cytoplasm)
   Genes: SAP1_RS17835

3. citrate synthase, EC 2.3.3.1, 2.3.3.16, 2.3.3.3
   H2O + Oxaloacetate + Acetyl-CoA => Citrate + H+ + CoA  (cytoplasm)
   Genes: SAP1_RS27575 or SAP1_RS12705 or SAP1_RS27575 or SAP1_RS12705 or SAP1_RS20015

4. aconitase (half-reaction A, Citrate hydro-lyase), EC 4.2.1.3
   Citrate <=> H2O + cis-Aconitate  (cytoplasm)
   Genes: SAP1_RS11870

5. aconitase (half-reaction B, Isocitrate hydro-lyase), EC 4.2.1.3
   H2O + cis-Aconitate <=> Isocitrate  (cytoplasm)
   Genes: SAP1_RS11870

6. isocitrate dehydrogenase (NADP), EC 1.1.1.42
   NADP+ + Isocitrate <=> NADPH + 2-Oxoglutarate + CO2  (cytoplasm)
   Genes: SAP1_RS37165

7. 2-Oxogluterate dehydrogenase, EC 1.2.1.52, 1.2.4.2, 1.8.1.4
   2-Oxoglutarate + NAD+ + CoA => CO2 + Succinyl-CoA + NADH  (cytoplasm)
   Genes: (SAP1_RS31105 and SAP1_RS15505) or (SAP1_RS03860 and SAP1_RS37835 and SAP1_RS31105) or SAP1_RS17345 or SAP1_RS31110 or SAP1_RS03860 or SAP1_RS11350

8. succinyl-CoA synthetase (ADP-forming), EC 6.2.1.5
   Succinate + ATP + CoA <=> ADP + Phosphate + Succinyl-CoA  (cytoplasm)
   Genes: (SAP1_RS17910 and SAP1_RS09625 and SAP1_RS17905 and SAP1_RS09620) or (SAP1_RS17910 and SAP1_RS09625 and SAP1_RS17905 and SAP1_RS09620)

9. 2-Oxogluterate dehydrogenase (NADP via ferredoxin)
   NADP+ + CoA + 2-Oxoglutarate => CO2 + Succinyl-CoA + NADPH  (cytoplasm)
   Genes: (SAP1_RS25240 and SAP1_RS25245) or (SAP1_RS08030 and SAP1_RS25240 and SAP1_RS25245)

10. Citrate lyase, EC 4.1.3.6
   Citrate => Acetate + Oxaloacetate  (cytoplasm)
   Genes: SAP1_RS31910

Subsystem: Citric Acid Cycle